A KEGG organism pathway
Organism: Prochlorococcus marinus subsp. pastoris CCMP1986 (Prokaryotes > Bacteria > Cyanobacteriota > Prochlorococcus)
Projected from a reference pathway through KEGG orthologs, so not all of it need apply to this organism.

Reactions
  Acetyl-CoA => Malonyl-CoA. ATP + Acetyl-CoA + HCO3- <=> ADP + Orthophosphate + Malonyl-CoA (R00742, EC 6.4.1.2). Catalysed by acetyl-CoA carboxylase, biotin carboxylase subunit: accC (PMM0060); acetyl-CoA carboxylase carboxyl transferase subunit alpha: accA (PMM0534); acetyl-CoA carboxylase carboxyl transferase subunit beta: accD (PMM0784); acetyl-CoA carboxylase biotin carboxyl carrier protein: accB (PMM0027).
  Fumarate <=> (S)-Malate. (S)-Malate <=> Fumarate + H2O (R01082, EC 4.2.1.2). Catalysed by fumarate hydratase, class II: fumC (PMM1466).
  Phosphoenolpyruvate => Oxaloacetate. Orthophosphate + Oxaloacetate <=> H2O + Phosphoenolpyruvate + CO2 (R00345, EC 4.1.1.31). Catalysed by phosphoenolpyruvate carboxylase: ppc (PMM1575).
  2-Oxoglutarate => Isocitrate. Isocitrate + NADP+ <=> 2-Oxoglutarate + CO2 + NADPH + H+ (R00267, EC 1.1.1.42). Catalysed by isocitrate dehydrogenase: icd (PMM1596).
  Isocitrate => cis-Aconitate. Isocitrate <=> cis-Aconitate + H2O (R01900, EC 4.2.1.3). Catalysed by aconitate hydratase 2 / 2-methylisocitrate dehydratase: acnB (PMM1700).
  cis-Aconitate => Citrate. Citrate <=> cis-Aconitate + H2O (R01325, EC 4.2.1.3). Catalysed by aconitate hydratase 2 / 2-methylisocitrate dehydratase: acnB.
  10-Formyltetrahydrofolate => 5,10-Methenyltetrahydrofolate. 5,10-Methenyltetrahydrofolate + H2O <=> 10-Formyltetrahydrofolate + H+ (R01655, EC 3.5.4.9). Catalysed by methylenetetrahydrofolate dehydrogenase (NADP+) / methenyltetrahydrofolate cyclohydrolase: folD (PMM1069).
  5,10-Methenyltetrahydrofolate => 5,10-Methylenetetrahydrofolate. 5,10-Methylenetetrahydrofolate + NADP+ <=> 5,10-Methenyltetrahydrofolate + NADPH (R01220, EC 1.5.1.5). Catalysed by methylenetetrahydrofolate dehydrogenase (NADP+) / methenyltetrahydrofolate cyclohydrolase: folD.
  5,10-Methylenetetrahydrofolate => 5-Methyltetrahydrofolate. 5-Methyltetrahydrofolate + NAD+ <=> 5,10-Methylenetetrahydrofolate + NADH + H+ (R07168, EC 1.5.1.54). Catalysed by methylenetetrahydrofolate reductase (NADH): PMM0153.
  Acetate => Acetyl-CoA. ATP + Acetate + CoA <=> AMP + Diphosphate + Acetyl-CoA (R00235, EC 6.2.1.1). Catalysed by acetyl-CoA synthetase: acs (PMM0619).

The pathway described above: Carbon fixation pathways in prokaryotes - Prochlorococcus marinus subsp. pastoris CCMP1986
KEGG pathway pmm00720
Class: Metabolism > Energy metabolism

Carbon fixation is an important pathway for autotrophs living in various environments. Plants and cyanobacteria fix CO2 as organic compounds using solar energy mainly by the reductive pentose phosphate cycle (also called Calvin cycle, Calvin-Benson cycle, or Calvin-Benson-Bassham cycle). There are, at least, five additional carbon fixation pathways known to exist in autotrophic bacteria and archaea, which differ in reducing compounds, energy source, and oxygen sensitivity of enzymes. (i) The reductive citric acid cycle (Arnon-Buchanan cycle) is found in microaerophiles and anaerobes, such as green sulfur bacteria. In one complete turn of this cycle, four molecules of CO2 are fixed by the enzymes that are sensitive to oxygen, resulting in the production of one molecule of oxaloacetate, which is itself an intermediate of the cycle. (ii) The reductive acetyl-CoA pathway (Wood-Ljungdahl pathway) is found in strictly anaerobic bacteria and archaea (Proteobacteria, Planctomycetes, Spirochaetes, and Euryarchaeota), some of which are methane-forming. A bifunctional enzyme, carbon monoxide dehydrogenase/acetyl-CoA synthase, catalyzes the reactions from CO2 to CO and from CO2 to a methyl group, and then to generate acetyl-CoA. (iii) The 3-hydroxypropionate bicycle is found in some green non-sulphur bacteria of the family Chloroflexaceae. In one complete turn of this bicycle, three molecules of bicarbonate are converted into one molecule of pyruvate. In addition, this bicycle provides the secondary benefit of useful intermediates for biosynthesis: acetyl-CoA, glyoxylate, and succinyl-CoA. (iv) The hydroxypropionate-hydroxybutyrate cycle is found in aerobic Crenarchaeota, Acidianus, Metallosphaera, and Sulfolobales. Some of the intermediates and the carboxylation reactions are the same as in the 3-hydroxypropionate bicycle. One complete turn of this cycle generates two molecules of acetyl-CoA, one of which is reutilized in the the cycle and the other is removed for cell material biosynthesis. (v) The dicarboxylate-hydroxybutyrate cycle was named after its intermediates: succinate (a kind of dicarboxylate) and hydroxybutyrate. This cycle has been found only in Ignicoccus hospitals, a strictly anaerobic hyperthermophilic archaea. Recent genome study suggests that this cycle may exist in Desulfurococcales (to which Ignicoccus belongs) and Thermoproteales (a taxon close to the origin of archaea). The first half of the cycle, from acetyl-CoA to succinate-CoA, corresponds to the reductive citric acid cycle and the latter half of the cycle, from succinate-CoA to two molecules of acetyl-CoA, corresponds to the hydroxypropionate-hydroxybutyrate cycle.
